AGORA2 Campylobacter coli H9, a genome-scale metabolic model of Campylobacter coli H9: subsystems with one or two reactions

1. 4-oxalocrotonate tautomerase, EC 5.3.2.6
   2-Hydroxymuconate <=> 4-Oxalocrotonate  (cytosol)
   Genes: CCO94_RS07770
2. 4-carboxymuconolactone decarboxylase, EC 4.1.1.44
   2-Carboxy-2,5-dihydro-5-oxofuran-2-acetate + H+ => 5-Oxo-4,5-dihydrofuran-2-acetate + CO2  (cytosol)
   Genes: trpC
Subsystem: Benzoate degradation

1. 2-hydroxyglutarate dehydrogenase, EC 1.1.99.2
   2-Oxoglutarate + H+ + NADH <=> 2-hydroxyglutarate + NAD+  (cytosol)
   Genes: WP_002793743.1
Subsystem: Butanoate metabolism

1. 4 hydroxybenzoate carboxy lyase phenol forming
   4-hydroxybenzoate + H+ <=> CO2 + Phenol  (cytosol)
   Genes: WP_002845238.1 or CCO94_RS01795 or FOC43_RS02045
2. Acylamide aminohydrolase, EC 3.5.1.4
   Benzamide + H2O => benzoate + Ammonium  (cytosol)
   Genes: CCO94_RS02080 or CCO94_RS01905
Subsystem: Aminobenzoate degradation

1. UDP-apiose:apigenin 7-O-beta-D-glucoside 2-O-beta-D-apiofuranosyltransferase
   Apigenin 7-O-beta-D-glucoside + UDP-apiose <=> Apigenin 7-O-[beta-D-apiosyl-(1->2)-beta-D-glucoside] + H+ + UDP  (cytosol)
   Genes: CCO94_RS01375
Subsystem: Plant polysaccharide degradation

1. Acetyl-CoA:cortisol O-acetyltransferase
   Acetyl-CoA + cortisol <=> CoA + Hydrocortisone acetate  (cytosol)
   Genes: WP_002845467.1
Subsystem: Steroid metabolism

1. Acetyl Coenzyme A Acp Transacylase, EC 2.3.1.38
   acyl carrier protein + Acetyl-CoA <=> Acetyl-ACP + CoA  (cytosol)
   Genes: CCO94_RS02240 and (CCO94_RS03505 or CCO94_RS07425)
2. Palmitoyl-CoA:retinol O-acyltransferase
   O2 + Palmitoyl-CoA (n-C16:0CoA) + All-trans-Retinol => Retinyl Palmitate + CoA + H2O  (cytosol)
   Genes: WP_002789906.1 or CCO94_RS05940
Subsystem: Fatty acid oxidation

1. Adenine Phosphoribosyltransferase, EC 2.4.2.7, 2.4.2.8
   Adenine + 5-Phospho-alpha-D-ribose 1-diphosphate => AMP + Diphosphate  (cytosol)
   Genes: WP_002795326.1 or CCO94_RS05140
2. uracil phosphoribosyltransferase, EC 2.4.2.9
   5-Phospho-alpha-D-ribose 1-diphosphate + uracil => Diphosphate + UMP  (cytosol)
   Genes: (CCO94_RS03430 or WP_002786098.1) and unknown gene
Subsystem: Nucleotide salvage pathway

1. Benzamide diffusion extracellular to periplasm
   Benzamide [extracellular space] <=> Benzamide [periplasm]
Subsystem: Transport, extracellular

1. (3S)-citryl-CoA oxaloacetate-lyase (acetyl-CoA-forming)
   (3S)-Citryl-CoA <=> Acetyl-CoA + H+ + Oxaloacetate  (cytosol)
   Genes: CCO94_RS00365 or mltG
Subsystem: C5-branched dibasic acid metabolism

1. 4-Carboxymethyl-4-methylbut-2-en-1,4-olide methylmutase
   4-Methylmuconolactone <=> 3-Methylmuconolactone  (cytosol)
   Genes: WP_002784218.1
Subsystem: Toluene degradation

1. Diphosphomevalonate Decarboxylase, Cytosol
   (R)-5-Diphosphomevalonate + ATP => ADP + CO2 + Isopentenyl diphosphate + phosphate  (cytosol)
   Genes: WP_002780202.1
2. (2E,6E)-farnesyl-diphosphate diphosphate-lyase(alpha-farnesene-forming)
   Farnesyl diphosphate <=> alpha-Farnesene + Diphosphate  (cytosol)
   Genes: CCO94_RS04700 or aroC
Subsystem: Squalene and cholesterol synthesis

1. Glucose-1-phosphate cytidylyltransferase (EC 2.7.7.33)
   CTP + D-Glucose 1-phosphate + H+ <=> CDPglucose + Diphosphate  (cytosol)
   Genes: WP_002844809.1 or CCO94_RS05580
2. Sucrose:sucrose 1F-beta-D-fructosyltransferase
   2 Sucrose <=> 1F-beta-D-Fructosylsucrose + D-glucose  (cytosol)
   Genes: WP_002845319.1 or CCO94_RS00880
Subsystem: Starch and sucrose metabolism

1. glutamyl-tRNA reductase, EC 1.2.1.70
   L-Glutamyl-tRNA(Glu) + H+ + NADPH => L-Glutamate 1-semialdehyde + NADP+ + tRNA (Glu)  (cytosol)
   Genes: hemA or CCO94_RS00990
2. Glutamyl-tRNA synthetase, EC 6.1.1.17
   ATP + L-glutamate + tRNA (Glu) => AMP + L-Glutamyl-tRNA(Glu) + Diphosphate  (cytosol)
   Genes: CCO94_RS03440
Subsystem: tRNA Charging

1. geranoyl-CoA:carbon-dioxide ligase (ADP-forming)
   ATP + cis-Geranyl-CoA + Bicarbonate <=> ADP + H+ + Isohexenyl-glutaconyl-CoA + phosphate  (cytosol)
   Genes: CCO94_RS06485
2. geranial:NAD+ oxidoreductase
   H2O + NAD+ + trans-Citral <=> Geranic acid + 2 H+ + NADH  (cytosol)
   Genes: FOC43_RS02545 or CCO94_RS03900
Subsystem: Geraniol degradation

1. [Protein]-L-serine epimerase
   Protein serine <=> [Protein]-D-serine  (cytosol)
   Genes: CCO94_RS04790 or murI
2. ATP:protein-L-histidine N(pi)-phosphotransferase
   ATP + Protein histidine => ADP + H+ + Protein N-pros-phosphohistidine  (cytosol)
   Genes: FOC43_RS04170 or CCO94_RS05945
Subsystem: Histone phosphorylation

1. Methylitaconate delta2-delta3-isomerase
   Methylitaconate <=> 2,3-Dimethylmaleate  (cytosol)
   Genes: FOC43_RS03075
Subsystem: Nicotine degradation

1. cis-2-Methyl-5-isopropylhexa-2,5-dienal dehydrogenase
   cis-2-Methyl-5-isopropylhexa-2,5-dienal + H2O + NAD+ <=> cis-2-Methyl-5-isopropylhexa-2,5-dienoic acid + 2 H+ + NADH  (cytosol)
   Genes: FOC43_RS02545 or CCO94_RS03900
2. trans-2-Methyl-5-isopropylhexa-2,5-dienal dehydrogenase
   H2O + NAD+ + trans-2-Methyl-5-isopropylhexa-2,5-dienal <=> 2 H+ + NADH + trans-2-Methyl-5-isopropylhexa-2,5-dienoic acid  (cytosol)
   Genes: CCO94_RS03900 or FOC43_RS02545
Subsystem: Limonene and pinene degradation

1. Spore photoproduct lyase (EC 4.1.99.-)
   2-Methylnaphthalene + Fumarate => Naphthyl-2-methyl-succinic acid  (cytosol)
   Genes: FOC43_RS01160
Subsystem: Naphthalene degradation

1. (Z)-phenylacetaldehyde-oxime hydro-lyase
   (Z)-Phenylacetaldehyde oxime <=> Benzyl cyanide + H2O  (cytosol)
   Genes: CCO94_RS05035 or WP_002786429.1
Subsystem: Cyanoamino acid metabolism

1. Inorganic Diphosphatase, EC 3.6.1.1
   H2O + Diphosphate => H+ + 2 phosphate  (cytosol)
   Genes: ppa or CCO94_RS07100
Subsystem: Oxidative phosphorylation

1. Sedoheptulose 1,7-bisphosphate 1-phosphohydrolase
   H2O + Sedoheptulose 1,7-bisphosphate => phosphate + Sedoheptulose 7-phosphate  (cytosol)
   Genes: CCO94_RS08005
Subsystem: Carbon fixation in photosynthetic organisms

1. S-Adenosyl-L-methionine:unsaturated-phospholipid methyltransferase
   S-Adenosyl-L-methionine + Phospholipid olefinic fatty acid <=> S-Adenosyl-L-homocysteine + H+ + Phospholipid methylene fatty acid  (cytosol)
   Genes: CCO94_RS07455
Subsystem: Isoquinoline alkaloid biosynthesis

1. Selenophosphate Synthase, EC 2.7.9.3
   ATP + H2O + Selenide => AMP + phosphate + Selenophosphate  (cytosol)
   Genes: CCO94_RS04415
Subsystem: Selenoamino acid metabolism

1. Alcohol Dehydrogenase Bile Acid Biosynthesis
   NAD+ + 5beta-cholestane-3alpha,7alpha,26-triol <=> H+ + NADH + 3alpha,7alpha-dihydroxy-5beta-cholestan-26-al  (cytosol)
   Genes: CCO94_RS05340 or WP_002838717.1
Subsystem: Bile acid synthesis